AGORA2 Escherichia coli KO11: genome-scale metabolic model of Escherichia coli KO11 (version 2.01)
AGORA2 reconstructs the metabolism of human-associated microbes: drafts from KBase/ModelSEED refined with the DEMETER pipeline (Heinken et al. 2023, PMID 36658342).

The model has 3192 reactions, 2611 metabolites and 963 genes. Metabolites by compartment: cytosol 1501, extracellular space 555, periplasm 555.

Subsystems (reactions, genes):
- Transport, periplasmatic: 1143, 0
- Exchange/demand reaction: 577, 102
- Glycerophospholipid metabolism: 191, 30
- Drug metabolism: 185, 4
- Fatty acid synthesis: 126, 8
- Nucleotide interconversion: 77, 48
- Cell wall biosynthesis: 36, 22
- Reactions with no subsystem: 36, 11
- Arginine and proline metabolism: 35, 29
- Glycolysis/gluconeogenesis: 34, 81
- Lipopolysaccharide biosynthesis: 30, 20
- Valine, leucine, and isoleucine metabolism: 29, 48
- Ubiquinone and other terpenoid-quinone biosynthesis: 28, 17
- Phenylalanine metabolism: 26, 28
- Pentose phosphate pathway: 26, 22
- Pyruvate metabolism: 25, 95
- Citric acid cycle: 24, 34
- Folate metabolism: 24, 20
- Pyrimidine synthesis: 23, 17
- Glycine, serine, alanine, and threonine metabolism: 21, 26
- Methionine and cysteine metabolism: 20, 22
- Vitamin B12 metabolism: 20, 11
- Starch and sucrose metabolism: 20, 16
- Peptide metabolism: 18, 8
- NAD metabolism: 18, 17
- Fructose and mannose metabolism: 18, 18
- Biotin metabolism: 17, 9
- Glyoxylate and dicarboxylate metabolism: 17, 22
- Pentose and glucuronate interconversions: 16, 14
- Terpenoid backbone biosynthesis: 16, 9
- Tyrosine metabolism: 15, 16
- Lysine metabolism: 15, 12
- Purine catabolism: 15, 17
- Thiamine metabolism: 14, 14
- Vitamin B2 metabolism: 14, 14
- Vitamin B6 metabolism: 13, 12
- Aminosugar metabolism: 13, 13
- Purine synthesis: 13, 12
- CoA synthesis: 12, 10
- Histidine metabolism: 12, 9
- Pyrimidine catabolism: 12, 8
- Propanoate metabolism: 11, 34
- Glutamate metabolism: 11, 16
- Tryptophan metabolism: 11, 12
- Galactose metabolism: 11, 12
- Fatty acid oxidation: 10, 7
- Alanine and aspartate metabolism: 10, 14
- Butanoate metabolism: 9, 8
- Heme synthesis: 9, 8
- Glutathione metabolism: 8, 13
- Sulfur metabolism: 8, 10
- Urea cycle: 7, 10
- Ascorbate and aldarate metabolism: 6, 4
- Nitrogen metabolism: 6, 3
- Unassigned: 5, 3
- Nucleotide salvage pathway: 4, 4
- Others: 4, 4
- Cholesterol metabolism: 4, 3
- Bile acid metabolism: 3, 0
- Tetrahydrobiopterin metabolism: 3, 2
- Plant polysaccharide degradation: 3, 1
- Inositol phosphate metabolism: 3, 1
- ROS detoxification: 3, 6
- Aminobenzoate degradation: 2, 3
- Beta-alanine metabolism: 2, 2
- Biosynthesis of siderophore group nonribosomal peptides: 2, 2
- Nucleotide sugar metabolism: 2, 3
- tRNA Charging: 2, 2
- Carbon fixation pathways in prokaryotes: 1, 2
- Benzoate degradation: 1, 0
- Transport, extracellular: 1, 0
- Heparan sulfate degradation: 1, 2
- Miscellaneous: 1, 2
- Squalene and cholesterol synthesis: 1, 1
- Oxidative phosphorylation: 1, 1
- Selenoamino acid metabolism: 1, 1
- Naphthalene degradation: 1, 1